AGORA2 Enterococcus faecalis 7430416 3: Glycine, serine, alanine, and threonine metabolism
Organism: Enterococcus faecalis 7430416 3
11 reactions and 9 genes.

reaction | equation | compartment | EC | gene rule | PMID
aspartate kinase, irreversible | L-aspartate + ATP => 4-Phospho-L-aspartate + ADP | cytosol | - | 1151207.3.290.peg | -
aspartate-semialdehyde dehydrogenase | L-Aspartate 4-semialdehyde + Nicotinamide adenine dinucleotide phosphate + hydrogenphosphate <=> 4-Phospho-L-aspartate + proton + Nicotinamide adenine dinucleotide phosphate - reduced | cytosol | 1.2.1.11 | 1151207.3.1093_2.peg | -
glycine cleavage complex | S-Aminomethyldihydrolipoylprotein + 5,6,7,8-Tetrahydrofolate => Dihydrolipolprotein + 5,10-Methylenetetrahydrofolate + Ammonium | cytosol | 2.1.2.10 | unknown gene and QA9_RS11435 | -
glycine-cleavage complex | Dihydrolipolprotein + Nicotinamide adenine dinucleotide => proton + Lipoylprotein + Nicotinamide adenine dinucleotide - reduced | cytosol | 1.8.1.4 | (unknown gene and QA9_RS11435) or (unknown gene and QA9_RS11435 and unknown gene) | -
Glycine Hydroxymethyltransferase, Reversible | L-serine + 5,6,7,8-Tetrahydrofolate <=> Glycine + Water + 5,10-Methylenetetrahydrofolate | cytosol | 2.1.2.1 | 1151207.3.2086.peg | -
homoserine dehydrogenase (NADH) | L-homoserine + Nicotinamide adenine dinucleotide <=> L-Aspartate 4-semialdehyde + proton + Nicotinamide adenine dinucleotide - reduced | cytosol | 1.1.1.3 | 1151207.3.2001.peg | -
homoserine dehydrogenase (NADPH) | L-homoserine + Nicotinamide adenine dinucleotide phosphate <=> L-Aspartate 4-semialdehyde + proton + Nicotinamide adenine dinucleotide phosphate - reduced | cytosol | 1.1.1.3 | 1151207.3.2001.peg | -
homoserine kinase | ATP + L-homoserine => ADP + proton + O-phosphonato-L-homoserine(2-) | cytosol | 2.7.1.39 | 1151207.3.1999_6.peg | -
Threonine Synthase | Water + O-phosphonato-L-homoserine(2-) => hydrogenphosphate + L-threonine | cytosol | 4.2.3.1 | 1151207.3.2000.peg | -
3-Phospho-D-glycerateNAD+ 2-oxidoreductase | 3-Phospho-D-glycerate + Nicotinamide adenine dinucleotide <=> 3-phosphonatooxypyruvate(3-) + proton + Nicotinamide adenine dinucleotide - reduced | cytosol | 1.1.1.95 | 1151207.3.2560.peg | -
serine-pyruvate aminotransferase | Pyruvate + L-serine <=> L-alanine + 3-hydroxypyruvate | cytosol | 2.6.1.51 | QA9_RS13245 and QA9_RS13245 | -

Genes: 1151207.3.1093_2.peg, 1151207.3.290.peg, QA9_RS11435, 1151207.3.2086.peg, 1151207.3.2001.peg, 1151207.3.1999_6.peg, 1151207.3.2560.peg, QA9_RS13245, 1151207.3.2000.peg